A KEGG organism pathway
Organism: Methanobacterium sp. ACI-7 (Prokaryotes > Archaea > Methanobacteriota > Methanobacterium)
Genes are placed on KEGG's reference pathway by orthology. The organism may not use every step.
Only part of this genome's gene assignments is listed here.

Reaction sequence 1 (genes listed for only part of it):
1) CO2 <=> Formylmethanofuran. Formylmethanofuran + 2 Oxidized ferredoxin + H2O <=> Methanofuran + 2 Reduced ferredoxin + CO2 + 2 H+ (R03015, EC 1.2.7.12). Catalysed by formylmethanofuran dehydrogenase subunit C: fwdC (ACBM69_02100); formylmethanofuran dehydrogenase subunit D: fwdD (ACBM69_02090).
2) Formylmethanofuran <=> 5-Formyl-5,6,7,8-tetrahydromethanopterin. Reaction R03390.
3) 5-Formyl-5,6,7,8-tetrahydromethanopterin <=> 5,10-Methenyltetrahydromethanopterin. Reaction R03464.
4) 5,10-Methenyltetrahydromethanopterin <=> 5,10-Methylenetetrahydromethanopterin. Reaction R04456 or R04455.
5) 5,10-Methylenetetrahydromethanopterin <=> 5-Methyl-5,6,7,8-tetrahydromethanopterin. 5,10-Methylenetetrahydromethanopterin + Reduced coenzyme F420 <=> 5-Methyl-5,6,7,8-tetrahydromethanopterin + Coenzyme F420 (R04464, EC 1.5.98.2). Catalysed by 5,10-methylenetetrahydromethanopterin reductase: mer (ACBM69_06235).
6) 5-Methyl-5,6,7,8-tetrahydromethanopterin + Coenzyme M => 2-(Methylthio)ethanesulfonate. 5-Methyl-5,6,7,8-tetrahydromethanopterin + Coenzyme M + 2 Sodium cation(side 1) <=> 5,6,7,8-Tetrahydromethanopterin + 2-(Methylthio)ethanesulfonate + 2 Sodium cation(side 2) (R04347, EC 7.2.1.4). Catalysed by tetrahydromethanopterin S-methyltransferase subunit A: mtrA (ACBM69_05165); tetrahydromethanopterin S-methyltransferase subunit C: mtrC (ACBM69_05155); tetrahydromethanopterin S-methyltransferase subunit D: mtrD (ACBM69_05150); tetrahydromethanopterin S-methyltransferase subunit E: mtrE (ACBM69_05145); tetrahydromethanopterin S-methyltransferase subunit F: mtrF (ACBM69_05170); tetrahydromethanopterin S-methyltransferase subunit G: mtrG (ACBM69_05175).
7) 2-(Methylthio)ethanesulfonate + Coenzyme B <=> Methane + Coenzyme M 7-mercaptoheptanoylthreonine-phosphate heterodisulfide. Coenzyme B + 2-(Methylthio)ethanesulfonate <=> Coenzyme M 7-mercaptoheptanoylthreonine-phosphate heterodisulfide + Methane (R04541, EC 2.8.4.1). Catalysed by methyl-coenzyme M reductase gamma subunit: mcrG (ACBM69_05135), mcrG (ACBM69_07765).
8) Coenzyme M 7-mercaptoheptanoylthreonine-phosphate heterodisulfide <=> Coenzyme B + Coenzyme M. Coenzyme B + Coenzyme M + 2 Reduced ferredoxin + 2 CO2 + 2 H+ <=> Coenzyme M 7-mercaptoheptanoylthreonine-phosphate heterodisulfide + 2 Oxidized ferredoxin + 2 Formate (R11944, EC 1.8.98.6). Catalysed by formate dehydrogenase (coenzyme F420) alpha subunit: fdhF (ACBM69_04320).

Further reactions:
* Succinate <=> Succinyl-CoA. ATP + Succinate + CoA <=> ADP + Orthophosphate + Succinyl-CoA (R00405, EC 6.2.1.5). Catalysed by succinyl-CoA synthetase alpha subunit: sucD (ACBM69_12050).
* D-Glyceraldehyde 3-phosphate <=> Glycerone phosphate (R01015, EC 5.3.1.1). Catalysed by triosephosphate isomerase (TIM): tpiA (ACBM69_01520).
* S-Methyl-5-thio-D-ribose 1-phosphate <=> S-Methyl-5-thio-D-ribulose 1-phosphate (R04420, EC 5.3.1.23). Catalysed by methylthioribose-1-phosphate isomerase: mtnA (ACBM69_00435).
* Sirohydrochlorin <=> Cobalt-sirohydrochlorin. Sirohydrochlorin + Cobalt ion <=> Cobalt-sirohydrochlorin + 2 H+ (R05807, EC 4.99.1.3). Catalysed by sirohydrochlorin cobalto/nickelchelatase: cfbA (ACBM69_02645).
* Cobalt-sirohydrochlorin <=> Cobalt-factor III. Cobalt-sirohydrochlorin + S-Adenosyl-L-methionine <=> Cobalt-factor III + S-Adenosyl-L-homocysteine (R05808, EC 2.1.1.151). Catalysed by precorrin-2/cobalt-factor-2 C20-methyltransferase: cobI (ACBM69_02940).
* 2-(Formamido)-N1-(5'-phosphoribosyl)acetamidine <=> Aminoimidazole ribotide. ATP + 2-(Formamido)-N1-(5'-phosphoribosyl)acetamidine <=> ADP + Orthophosphate + Aminoimidazole ribotide (R04208, EC 6.3.3.1). Catalysed by phosphoribosylformylglycinamidine cyclo-ligase: purM (ACBM69_04295).
* Precorrin 2 <=> Precorrin 3A. S-Adenosyl-L-methionine + Precorrin 2 <=> S-Adenosyl-L-homocysteine + Precorrin 3A + H+ (R03948, EC 2.1.1.130). Catalysed by precorrin-2/cobalt-factor-2 C20-methyltransferase: cobI.
* 3-(Imidazol-4-yl)-2-oxopropyl phosphate <=> L-Histidinol phosphate. L-Histidinol phosphate + 2-Oxoglutarate <=> 3-(Imidazol-4-yl)-2-oxopropyl phosphate + L-Glutamate (R03243, EC 2.6.1.9). Catalysed by histidinol-phosphate aminotransferase: hisC (ACBM69_00815).
* L-Glutamyl-tRNA(Glu) <=> (S)-4-Amino-5-oxopentanoate. L-Glutamyl-tRNA(Glu) + NADPH + H+ <=> (S)-4-Amino-5-oxopentanoate + tRNA(Glu) + NADP+ (R04109, EC 1.2.1.70). Catalysed by glutamyl-tRNA reductase: hemA (ACBM69_01360).
* 5-Amino-6-(1-D-ribitylamino)uracil + L-3,4-Dihydroxybutan-2-one 4-phosphate <=> 6,7-Dimethyl-8-(D-ribityl)lumazine. 5-Amino-6-(1-D-ribitylamino)uracil + L-3,4-Dihydroxybutan-2-one 4-phosphate <=> 6,7-Dimethyl-8-(D-ribityl)lumazine + 2 H2O + Orthophosphate (R04457, EC 2.5.1.78). Catalysed by 6,7-dimethyl-8-ribityllumazine synthase: ribH (ACBM69_02690).
* 6,7-Dimethyl-8-(D-ribityl)lumazine <=> Riboflavin. 2 6,7-Dimethyl-8-(D-ribityl)lumazine <=> Riboflavin + 5-Amino-6-(1-D-ribitylamino)uracil (R00066, EC 2.5.1.9). Catalysed by riboflavin synthase: ribC (ACBM69_10900).
* (2S,4S)-4-Hydroxy-2,3,4,5-tetrahydrodipicolinate <=> 2,3,4,5-Tetrahydrodipicolinate. 2,3,4,5-Tetrahydrodipicolinate + NAD+ + H2O <=> (2S,4S)-4-Hydroxy-2,3,4,5-tetrahydrodipicolinate + NADH + H+ (R04198, EC 1.17.1.8). Catalysed by 4-hydroxy-tetrahydrodipicolinate reductase: dapB (ACBM69_07805), dapB (ACBM69_09085).
* (2S,4S)-4-Hydroxy-2,3,4,5-tetrahydrodipicolinate <=> 2,3,4,5-Tetrahydrodipicolinate. 2,3,4,5-Tetrahydrodipicolinate + NADP+ + H2O <=> (2S,4S)-4-Hydroxy-2,3,4,5-tetrahydrodipicolinate + NADPH + H+ (R04199, EC 1.17.1.8). Catalysed by 4-hydroxy-tetrahydrodipicolinate reductase: dapB.
* N-Acetyl-L-glutamate <=> N-Acetyl-L-glutamate 5-phosphate. ATP + N-Acetyl-L-glutamate <=> ADP + N-Acetyl-L-glutamate 5-phosphate (R02649, EC 2.7.2.8). Catalysed by acetylglutamate kinase: argB (ACBM69_09215).
* Nitrogen <=> Ammonia. 16 ATP + Nitrogen + 8 Reduced ferredoxin + 8 H+ + 16 H2O <=> 16 Orthophosphate + 16 ADP + 8 Oxidized ferredoxin + 2 Ammonia + Hydrogen (R05185, EC 1.18.6.1). Catalysed by nitrogenase iron protein NifH: nifH (ACBM69_05415).
* 7-Carboxy-7-carbaguanine <=> 7-Cyano-7-carbaguanine. 2 ATP + Ammonia + 7-Carboxy-7-carbaguanine <=> 2 AMP + 2 Diphosphate + 7-Cyano-7-carbaguanine (R09978, EC 6.3.4.20). Catalysed by 7-cyano-7-deazaguanine synthase: queC (ACBM69_05395).
* Acetyl-CoA <=> 5-Methyl-5,6,7,8-tetrahydromethanopterin. Acetyl-CoA + 5,6,7,8-Tetrahydromethanopterin <=> CoA + 5-Methyl-5,6,7,8-tetrahydromethanopterin + CO (R09096). Catalysed by acetyl-CoA decarbonylase/synthase, CODH/ACS complex subunit delta: cdhD (ACBM69_05965).
* Tetrahydrofolate + Acetyl-CoA <=> CO + 5-Methyltetrahydrofolate. Tetrahydrofolate + Acetyl-CoA <=> 5-Methyltetrahydrofolate + CoA + CO (R10243, EC 2.1.1.258, 2.3.1.169). Catalysed by acetyl-CoA decarbonylase/synthase, CODH/ACS complex subunit delta: cdhD.
* Orotate + 5-Phospho-alpha-D-ribose 1-diphosphate <=> Orotidine 5'-phosphate. Orotidine 5'-phosphate + Diphosphate <=> Orotate + 5-Phospho-alpha-D-ribose 1-diphosphate (R01870, EC 2.4.2.10). Catalysed by orotate phosphoribosyltransferase: pyrE (ACBM69_00370).
* Ammonia <=> L-Glutamine. ATP + L-Glutamate + Ammonia <=> ADP + Orthophosphate + L-Glutamine (R00253, EC 6.3.1.2). Catalysed by glutamine synthetase: glnA (ACBM69_02060).
* Phosphoenolpyruvate <=> (2R)-O-Phospho-3-sulfolactate. (2R)-O-Phospho-3-sulfolactate <=> Sulfite + Phosphoenolpyruvate (R07476, EC 4.4.1.19). Catalysed by phosphosulfolactate synthase: comA (ACBM69_01050).
* 3-Sulfopyruvate <=> Sulfoacetaldehyde. 3-Sulfopyruvate <=> Sulfoacetaldehyde + CO2 (R05774, EC 4.1.1.79). Catalysed by sulfopyruvate decarboxylase subunit alpha: comD (ACBM69_04350).
* L-Tyrosine <=> 3-(4-Hydroxyphenyl)pyruvate. L-Tyrosine + 2-Oxoglutarate <=> 3-(4-Hydroxyphenyl)pyruvate + L-Glutamate (R00734, EC 2.6.1.9). Catalysed by histidinol-phosphate aminotransferase: hisC.
* UDP-alpha-D-galactose <=> UDP-glucose. UDP-glucose <=> UDP-alpha-D-galactose (R00291, EC 5.1.3.2). Catalysed by UDP-glucose 4-epimerase: galE (ACBM69_09725).
* Sirohydrochlorin <=> Nickel-sirohydrochlorin. Sirohydrochlorin + Nickel(2+) <=> Nickel-sirohydrochlorin + 2 H+ (R11626, EC 4.99.1.11). Catalysed by sirohydrochlorin cobalto/nickelchelatase: cfbA.
* Phenylpyruvate <=> L-Phenylalanine. L-Phenylalanine + 2-Oxoglutarate <=> Phenylpyruvate + L-Glutamate (R00694, EC 2.6.1.9). Catalysed by histidinol-phosphate aminotransferase: hisC.
* Methanol <=> 2-(Methylthio)ethanesulfonate. Methanol + Coenzyme M <=> 2-(Methylthio)ethanesulfonate + H2O (R09098, EC 2.1.1.90). Catalysed by methanol---5-hydroxybenzimidazolylcobamide Co-methyltransferase: mtaB (ACBM69_03540).
* CO <=> Acetyl-CoA. Acetyl-CoA + Tetrahydrosarcinapterin <=> CoA + 5-Methyl-H4SPT + CO (R10219). Catalysed by acetyl-CoA decarbonylase/synthase, CODH/ACS complex subunit delta: cdhD.
* D-Ribose 5-phosphate + D-Glyceraldehyde 3-phosphate + L-Glutamine <=> Pyridoxal phosphate. D-Ribose 5-phosphate + D-Glyceraldehyde 3-phosphate + L-Glutamine <=> Pyridoxal phosphate + L-Glutamate + 3 H2O + Orthophosphate (R10089, EC 4.3.3.6). Catalysed by pyridoxal 5'-phosphate synthase pdxS subunit: pdxS (ACBM69_00790).
* Itaconate <=> Itaconyl-CoA. ATP + Itaconate + CoA <=> ADP + Orthophosphate + Itaconyl-CoA (R02404, EC 6.2.1.5). Catalysed by succinyl-CoA synthetase alpha subunit: sucD.
* Formylmethanofuran <=> Formate. Formylmethanofuran + H2O <=> Formate + Methanofuran (R08060, EC 1.2.7.12). Catalysed by formylmethanofuran dehydrogenase subunit C: fwdC; formylmethanofuran dehydrogenase subunit D: fwdD.
* Formate <=> CO2. Formate + Coenzyme F420 <=> CO2 + Reduced coenzyme F420 (R10797, EC 1.17.98.3). Catalysed by formate dehydrogenase (coenzyme F420) alpha subunit: fdhF.
* Links Coenzyme M + 5-Methyl-H4SPT and 2-(Methylthio)ethanesulfonate + Tetrahydrosarcinapterin. 5-Methyl-H4SPT + Coenzyme M + 2 Sodium cation(side 1) <=> Tetrahydrosarcinapterin + 2-(Methylthio)ethanesulfonate + 2 Sodium cation(side 2) (R12291, EC 7.2.1.4). Catalysed by tetrahydromethanopterin S-methyltransferase subunit A: mtrA; tetrahydromethanopterin S-methyltransferase subunit C: mtrC; tetrahydromethanopterin S-methyltransferase subunit D: mtrD; tetrahydromethanopterin S-methyltransferase subunit E: mtrE; tetrahydromethanopterin S-methyltransferase subunit F: mtrF; tetrahydromethanopterin S-methyltransferase subunit G: mtrG.
* Glutaminyl-tRNA <=> L-Glutamyl-tRNA(Gln). Glutaminyl-tRNA + L-Glutamate + Orthophosphate + ADP <=> L-Glutamyl-tRNA(Gln) + L-Glutamine + ATP + H2O (R03905, EC 6.3.5.7). Catalysed by aspartyl-tRNA(Asn)/glutamyl-tRNA(Gln) amidotransferase subunit B: gatB (ACBM69_04390); glutamyl-tRNA(Gln) amidotransferase subunit E: gatE (ACBM69_01835).

The pathway described above: Metabolic pathways - Methanobacterium sp. ACI-7
KEGG pathway meac01100
Class: Pathway map

Modules complete in this genome:
* Methanogenesis, CO2 => methane (M00567)
